Glyoxylate and dicarboxylate metabolism in Gardnerella vaginalis (strain ATCC 14019 / 317)
Subsystem of Path2Models BMID000000141481, a genome-scale metabolic model of Gardnerella vaginalis (strain ATCC 14019 / 317). It holds 11 reactions and 10 genes.
The model assigns no subsystems; reactions are grouped by the KEGG pathway of their KEGG reaction, so a group may be only a fragment of its pathway. Arrows are two-way because the pipeline did not curate directions.

1. Acetyl-CoA:acetyl-CoA C-acetyltransferase, EC 2.3.1.16, 2.3.1.9
   CoA + acetoacetyl-CoA(4-) <-> 2 acetyl-CoA(4-)  (intracellular)
   Genes: HMPREF0421_21107

2. acetyl-CoA:oxaloacetate C-acetyltransferase (thioester-hydrolysing), EC 2.3.3.1, 2.3.3.3, 4.1.3.7
   H2O + acetyl-CoA(4-) + oxaloacetate <-> H(+) + CoA + citrate  (intracellular)

3. citrate hydro-lyase (cis-aconitate-forming), EC 4.2.1.3, 4.2.1.4
   H2O + cis-aconitate(3-) <-> citrate  (intracellular)

4. L-Glutamate:ammonia ligase (ADP-forming), EC 6.3.1.2
   H(+) + L-glutamine zwitterion + ADP + phosphate <-> NH4(+) + ATP + L-glutamate  (intracellular)
   Genes: HMPREF0421_20432 or HMPREF0421_20521 or MetaCyc_GI3V_449_MONOMER or MetaCyc_GI3V_541_MONOMER

5. glycine synthase, EC 1.4.4.2, 1.8.1.4, 2.1.2.10
   glycine + (6S)-5,6,7,8-tetrahydrofolate + NAD(+) <-> NADH(2-) + CO(2) + NH4(+) + (6R)-5,10-methylenetetrahydrofolate  (intracellular)

6. 5,10-Methylenetetrahydrofolate:glycine hydroxymethyltransferase, EC 2.1.2.1
   (6R)-5,10-methylenetetrahydrofolate + H2O + glycine <-> L-serine + (6S)-5,6,7,8-tetrahydrofolate  (intracellular)

7. 10-Formyltetrahydrofolate amidohydrolase, EC 3.5.1.10
   H2O + 10-formyltetrahydrofolate(2-) <-> H(+) + formate + (6S)-5,6,7,8-tetrahydrofolate  (intracellular)

8. 1,2-Ethanediol:NAD+ oxidoreductase, EC 1.1.1.77
   H(+) + NADH(2-) + glycolaldehyde <-> ethylene glycol + NAD(+)  (intracellular)
   Genes: HMPREF0421_20697 or MetaCyc_GI3V_728_MONOMER

9. (S)-malate:NAD+ oxidoreductase, EC 1.1.1.299, 1.1.1.37, 1.1.1.38
   H(+) + NADH(2-) + oxaloacetate <-> NAD(+) + (S)-malate  (intracellular)
   Genes: MetaCyc_GI3V_547_MONOMER

10. 2-Phosphoglycolate phosphohydrolase, EC 3.1.3.18
   H2O + 2-phosphonatoglycolate(3-) <-> glycolate + phosphate  (intracellular)
   Genes: HMPREF0421_20820 or MetaCyc_GI3V_622_MONOMER

11. (3R)-3-Hydroxybutanoyl-CoA hydro-lyase, EC 1.1.1.36, 4.2.1.55
   H2O + crotonoyl-CoA(4-) <-> (R)-3-hydroxybutanoyl-CoA(4-)  (intracellular)

Genes: HMPREF0421_21107, HMPREF0421_20432, HMPREF0421_20521, MetaCyc_GI3V_449_MONOMER, MetaCyc_GI3V_541_MONOMER, HMPREF0421_20697, MetaCyc_GI3V_728_MONOMER, HMPREF0421_20820, MetaCyc_GI3V_622_MONOMER, MetaCyc_GI3V_547_MONOMER